Path2Models BMID000000141768: Polyketide sugar unit biosynthesis
Organism: Prevotella melaninogenica (strain ATCC 25845 / DSM 7089 / JCM 6325 / VPI 2381 / B282)
4 reactions and 8 genes.
The model assigns no subsystems; reactions are grouped by the KEGG pathway of their KEGG reaction, so a group may be only a fragment of its pathway. Arrows are two-way because the pipeline did not curate directions.

1. dTDP-6-deoxy-L-talose:NADP+ 4-oxidoreductase, EC 1.1.1.133, 1.1.1.134
   H(+) + dTDP-4-dehydro-6-deoxy-L-mannose(2-) + NADPH ⇌ NADP(+) + dTDP-6-deoxy-beta-L-mannose  (intracellular)
   Genes: rfbD or MetaCyc_GH7V_914_MONOMER
   KEGG R02776, R02777

2. dTDP-4-dehydro-6-deoxy-D-glucose 3,5-epimerase, EC 5.1.3.13
   dTDP-4-dehydro-6-deoxy-L-mannose(2-) ⇌ dTDP-4-dehydro-6-deoxy-alpha-D-glucose  (intracellular)
   Genes: rfbC or MetaCyc_GH7V_1646_MONOMER
   KEGG R06514

3. dTDPglucose 4,6-hydro-lyase, EC 4.2.1.46
   H2O + dTDP-4-dehydro-6-deoxy-alpha-D-glucose ⇌ dTDP-alpha-D-glucose  (intracellular)
   Genes: rfbB or MetaCyc_GH7V_1846_MONOMER
   KEGG R06513

4. dTTP:alpha-D-glucose-1-phosphate thymidylyltransferase, EC 2.7.7.24, 2.7.7.33
   H(+) + diphosphate(3-) + dTDP-alpha-D-glucose ⇌ H(+) + dTTP(3-) + alpha-D-glucose 1-phosphate(2-)  (intracellular)
   Genes: rfbA or MetaCyc_GH7V_610_MONOMER
   KEGG R02328